Methane metabolism in an organism or community that the file does not name
Subsystem of Ochrobactrum_A_rhizosphaerae_MAG_03_testmultiplegenomes (TheMEMOLab/SalmonMicrobialGenomeAtlas_SMGA), a genome-scale metabolic model of an organism or community that the file does not name. It holds 5 reactions and 6 genes.
The model file names no subsystems; reactions are grouped by the subsystem or pathway that their identifiers have in BiGG, VMH, KEGG or MetaCyc, so a group may be only a fragment of its pathway.

1. D Fructose 1 6 bisphosphate 1 phosphohydrolase (R_rxn00549), EC 3.1.3.11
   H2O + D-Fructose 1,6-bisphosphate -> Phosphate + D-Fructose 6-phosphate  (cytosol)
   Genes: Ochrobactrum_A_rhizosphaerae_MAG_03__testmultiplegenomes.RAST.CDS.2994 or Ochrobactrum_A_rhizosphaerae_MAG_03__testmultiplegenomes.RAST.CDS.2738

2. D fructose 1 6 bisphosphate D glyceraldehyde 3 phosphate lyase glycerone phosphate forming (R_rxn00786), EC 4.1.2.13
   D-Fructose 1,6-bisphosphate <-> Dihydroxyacetone phosphate + Glyceraldehyde 3-phosphate  (cytosol)
   Genes: Ochrobactrum_A_rhizosphaerae_MAG_03__testmultiplegenomes.RAST.CDS.2995 or Ochrobactrum_A_rhizosphaerae_MAG_03__testmultiplegenomes.RAST.CDS.2163

3. S Formylglutathione hydrolase (R_rxn00377), EC 3.1.2.12
   H2O + S-Formylglutathione <-> H+ + Formate + Reduced glutathione  (cytosol)
   Genes: Ochrobactrum_A_rhizosphaerae_MAG_03__testmultiplegenomes.RAST.CDS.678

4. S hydroxymethylglutathione synthase (R_rxn04791), EC 4.4.1.22
   Reduced glutathione + Formaldehyde <-> Hydroxymethylglutathione  (cytosol)
   Genes: unknown gene

5. S hydroxymethylglutathione dehydrogenase (R_rxn04792), EC 1.-.-.-, 1.1.1.284
   Nicotinamide adenine dinucleotide + Hydroxymethylglutathione <-> H+ + Nicotinamide adenine dinucleotide - reduced + S-Formylglutathione  (cytosol)
   Genes: Ochrobactrum_A_rhizosphaerae_MAG_03__testmultiplegenomes.RAST.CDS.675

Genes: Ochrobactrum_A_rhizosphaerae_MAG_03__testmultiplegenomes.RAST.CDS.678, Ochrobactrum_A_rhizosphaerae_MAG_03__testmultiplegenomes.RAST.CDS.2994, Ochrobactrum_A_rhizosphaerae_MAG_03__testmultiplegenomes.RAST.CDS.2738, Ochrobactrum_A_rhizosphaerae_MAG_03__testmultiplegenomes.RAST.CDS.2995, Ochrobactrum_A_rhizosphaerae_MAG_03__testmultiplegenomes.RAST.CDS.2163, Ochrobactrum_A_rhizosphaerae_MAG_03__testmultiplegenomes.RAST.CDS.675